# Nitrogen cycle - Klebsiella pasteurii
KEGG pathway kpas01310
Organism: Klebsiella pasteurii (Prokaryotes > Bacteria > Enterobacteria > Klebsiella)
Projected from a reference pathway through KEGG orthologs, so not all of it need apply to this organism.
Class: Pathway map

[Dissimilatory nitrate reduction, nitrate => ammonia (module M00530, complete in this genome)]
1. Nitrate => Nitrite. Nitrite + Acceptor + H2O <=> Nitrate + Reduced acceptor (R00798, EC 1.7.99.-). Catalysed by nitrate reductase / nitrite oxidoreductase, alpha subunit: LUW96_20535, LUW96_23755; nitrate reductase / nitrite oxidoreductase, beta subunit: narH (LUW96_20530), narH (LUW96_23750); assimilatory nitrate reductase catalytic subunit: LUW96_23780; nitrate reductase gamma subunit: narI (LUW96_20520), narI (LUW96_23740). Alternatively: Nitrate + Hydroquinone <=> Nitrite + Quinone + H2O (R09497, EC 1.7.5.1). Catalysed by nitrate reductase / nitrite oxidoreductase, alpha subunit: LUW96_20535, LUW96_23755; nitrate reductase / nitrite oxidoreductase, beta subunit: narH; nitrate reductase gamma subunit: narI.
2. Nitrite => Ammonia. Ammonia + 3 NAD+ + 2 H2O <=> Nitrite + 3 NADH + 3 H+ (R00787, EC 1.7.1.15, 1.7.1.4). Catalysed by nitrite reductase [NAD(P)H]: nirB (LUW96_23785); nitrite reductase (NADH) large subunit: nirB (LUW96_04550); nitrite reductase (NADH) small subunit: nirD (LUW96_04555).

[Further reactions]
Nitrogen => Ammonia. 16 ATP + Nitrogen + 8 Reduced ferredoxin + 8 H+ + 16 H2O <=> 16 Orthophosphate + 16 ADP + 8 Oxidized ferredoxin + 2 Ammonia + Hydrogen (R05185, EC 1.18.6.1). Catalysed by nitrogenase molybdenum-iron protein alpha chain: nifD (LUW96_25470); nitrogenase iron protein NifH: nifH (LUW96_25465); nitrogenase molybdenum-iron protein beta chain: nifK (LUW96_25475).

[Modules complete in this genome]
Assimilatory nitrate reduction, nitrate => ammonia (M00531)
Dissimilatory nitrate reduction, nitrate => ammonia (M00530)
Nitrogen fixation, nitrogen => ammonia (M00175)
